Starch and sucrose metabolism in Gardnerella vaginalis ATCC 14018 = JCM 11026
Subsystem of 585528.15 (emmamglass/bacterialvaginosis_interactions), a genome-scale metabolic model of Gardnerella vaginalis ATCC 14018 = JCM 11026. It holds 13 reactions and 18 genes.
The model file names no subsystems; reactions are grouped by the subsystem or pathway that their identifiers have in BiGG, VMH, KEGG or MetaCyc, so a group may be only a fragment of its pathway.
Gene identifiers with a prefix, such as gvg:HMPREF0421_20204, appear to be sequence matches in KEGG and can belong to other species.

1. Isomaltose 6-alpha-D-glucanohydrolase, EC 3.2.1.10
   Brachiose + H2O <=> beta-D-Glucose + ALPHA-D-GLUCOSE  (cytosol)
   Genes: gvg:HMPREF0421_20204

2. Cellobiose Glucohydrolase, EC 3.2.1.21
   CELB + H2O <=> 2 beta-D-Glucose  (cytosol)
   Genes: now:GBF35_11770 or noa:BKM31_32915

3. 1,4-beta-D-Glucan glucohydrolase, EC 3.2.1.74
   Cellohexaose + H2O <=> Cellopentaose + beta-D-Glucose  (cytosol)

4. 1,4-beta-D-Glucan glucohydrolase, EC 3.2.1.74
   H2O + Cellopentaose <=> Cellotetraose + ALPHA-D-GLUCOSE  (cytosol)

5. maltose glucohydrolase, EC 3.2.1.20
   Maltose + H2O <=> 2 ALPHA-D-GLUCOSE  (cytosol)
   Genes: aft:BBF96_01660 or bfr:BF1397 or ane:AN27039_2097

6. R06088, EC 3.2.1.20, 3.2.1.26, 3.2.1.48
   H2O + Sucrose <=> FRUCTOSE + ALPHA-D-GLUCOSE  (cytosol)
   Genes: aft:BBF96_01660 or bfr:BF1397 or ane:AN27039_2097

7. Maltose:phosphate 1-beta-D-glucosyltransferase, EC 2.4.1.8
   beta-D-Glucose 1-phosphate + ALPHA-D-GLUCOSE => Phosphate + Maltose  (cytosol)
   Genes: cale:FDN13_04460

8. Maltose alpha-D-glucosylmutase, EC 5.4.99.16
   Maltose <=> TRHL  (cytosol)
   Genes: gvg:HMPREF0421_20243

9. Hexokinase, EC 2.7.1.1, 2.7.1.4
   ATP + FRUCTOSE <=> ADP + H+ + 6-O-phosphonato-beta-D-fructofuranose  (cytosol)
   Genes: gvh:HMPREF9231_0350

10. 1,4-alpha-D-Glucan:orthophosphate alpha-D-glucosyltransferase, EC 2.4.1.1
   Glucose-1-phosphate + Amylose <=> Starch + Phosphate  (cytosol)
   Genes: thf:MA03_05655 or gvg:HMPREF0421_20150 or gvg:HMPREF0421_21227 or gvg:HMPREF0421_20237 or gvg:HMPREF0421_20239 or gvg:HMPREF0421_21288

11. beta-D-Glucose 1-phosphate 1,6-phosphomutase, EC 5.4.2.6
   beta-D-Glucose 1-phosphate <=> beta-D-Glucose 6-phosphate  (cytosol)
   Genes: mbu:Mbur_1556 or gvg:HMPREF0421_21248 or aarg:Aargi30884_05980

12. D-Glucoside glucohydrolase, EC 3.2.1.21
   D-Glucoside + H2O <=> ROH + D-Glucose  (cytosol)
   Genes: now:GBF35_11770 or noa:BKM31_32915

13. 1,4-beta-D-Glucan glucohydrolase, EC 3.2.1.74
   Celloheptaose + H2O <=> Cellohexaose + D-Glucose  (cytosol)